# Cardiolipin Biosynthesis CL(20:5(5Z,8Z,11Z,14Z,17Z)/16:0/18:1(9Z)/20:5(5Z,8Z,11Z,14Z,17Z)) (SMP0233699)

Organism: Homo sapiens
Category: Metabolite Pathway / Metabolic

## Summary
Cardiolipin (CL) is an important component of the inner mitochondrial membrane where it constitutes about 20% of the total lipid composition. It is essential for the optimal function of numerous enzymes that are involved in mitochondrial energy metabolism (Wikipedia). Cardiolipin biosynthesis occurs mainly in the mitochondria, but there also exists an alternative synthesis route for CDP-diacylglycerol that takes place in the endoplasmic reticulum. This second route may supplement this pathway. All membrane-localized enzymes are coloured dark green in the image. First, dihydroxyacetone phosphate (or glycerone phosphate) from glycolysis is used by the cytosolic enzyme glycerol-3-phosphate dehydrogenase [NAD(+)] to synthesize sn-glycerol 3-phosphate. Second, the mitochondrial outer membrane enzyme glycerol-3-phosphate acyltransferase esterifies an acyl-group to the sn-1 position of sn-glycerol 3-phosphate to form 1-acyl-sn-glycerol 3-phosphate (lysophosphatidic acid or LPA). Third, the enzyme 1-acyl-sn-glycerol-3-phosphate acyltransferase converts LPA into phosphatidic acid (PA or 1,2-diacyl-sn-glycerol 3-phosphate) by esterifying an acyl-group to the sn-2 position of the glycerol backbone. PA is then transferred to the inner mitochondrial membrane to continue cardiolipin synthesis. Fourth, magnesium-dependent phosphatidate cytidylyltransferase catalyzes the conversion of PA into CDP-diacylglycerol. Fifth, CDP-diacylglycerol--glycerol-3-phosphate 3-phosphatidyltransferase synthesizes phosphatidylglycerophosphate (PGP). Sixth, phosphatidylglycerophosphatase and protein-tyrosine phosphatase dephosphorylates PGP to form phosphatidylglycerol (PG). Last, cardiolipin synthase catalyzes the synthesis of cardiolipin by transferring a phosphatidyl group from a second CDP-diacylglycerol to PG. It requires a divalent metal cation cofactor.

## Reactions among these elements
1. Dihydroxyacetone phosphate + NADH => Glycerol 3-phosphate + NAD; catalysed by Glycerol-3-phosphate dehydrogenase [NAD(+)], cytoplasmic (GPD1)
2. Eicosapentaenoyl-CoA + Glycerol 3-phosphate => Coenzyme A + LysoPA(20:5(5Z,8Z,11Z,14Z,17Z)/0:0); catalysed by Glycerol-3-phosphate acyltransferase (GPAM)

## Proteins
Glycerol-3-phosphate dehydrogenase [NAD(+)], cytoplasmic (GPD1, P21695); 1-Acyl-sn-glycerol-3-phosphate acyltransferase epsilon (AGPAT5, Q9NUQ2); Phosphatidate cytidylyltransferase 2 (CDS2, O95674); CDP-diacylglycerol--glycerol-3-phosphate 3-phosphatidyltransferase, mitochondrial (PGS1, Q32NB8); Phosphatidylglycerophosphatase and protein-tyrosine phosphatase 1 (PTPMT1, Q8WUK0); Cardiolipin synthase (CRLS1, Q9UJA2); Glycerol-3-phosphate acyltransferase

## Genes in the diagram
GPAM

## Metabolites
CDP-DG(18:1(9Z)/20:5(5Z,8Z,11Z,14Z,17Z)); Coenzyme A; Cytidine monophosphate; Cytidine triphosphate; Dihydroxyacetone phosphate; Eicosapentaenoyl-CoA; Glycerol 3-phosphate; Hydrogen Ion; LysoPA(20:5(5Z,8Z,11Z,14Z,17Z)/0:0); NAD; NADH; PA(20:5(5Z,8Z,11Z,14Z,17Z)/16:0); PG(16:0/16:0); Phosphate; Pyrophosphate; Water

## References
PMID 16678169, PMID 21173190, PMID 22409430, PMID 16460752, PMID 24549054, PMID 7772607, PMID 14702039, PMID 17974005